One subsystem of 1841868.3 (emmamglass/ProbioticsAndWomensHealth), a genome-scale metabolic model of Provencibacterium massiliense: 6 reactions and 1 gene.
The model file names no subsystems; reactions are grouped by the subsystem or pathway that their identifiers have in BiGG, VMH, KEGG or MetaCyc, so a group may be only a fragment of its pathway.
Identifiers like cah:CAETHG_3000 are KEGG genes, often of other species, which seem to stand in for this genome's matching genes.

reaction | equation | compartment | EC | gene rule | PMID
2-(2'-methylthio)ethylmalate hydroxymutase | 2-(2'-Methylthio)ethylmalate <-> 3-(2'-Methylthio)ethylmalate | cytosol | 5.4.4.- | cah:CAETHG_3000 | -
2-(3'-methylthio)heptylmalate hydroxymutase | 2-(7'-Methylthio)heptylmalate <-> 3-(7'-Methylthio)heptylmalate | cytosol | 5.4.4.- | cah:CAETHG_3000 | -
2-(3'-methylthio)butylmalate hydroxymutase | 2-(4'-Methylthio)butylmalate <-> 3-(4'-Methylthio)butylmalate | cytosol | 5.4.4.- | cah:CAETHG_3000 | -
2-(3'-methylthio)pentylmalate hydroxymutase | 2-(5'-Methylthio)pentylmalate <-> 3-(5'-Methylthio)pentylmalate | cytosol | 5.4.4.- | cah:CAETHG_3000 | -
2-(3'-methylthio)hexylmalate hydroxymutase | 2-(6'-Methylthio)hexylmalate <-> 3-(6'-Methylthio)hexylmalate | cytosol | 5.4.4.- | cah:CAETHG_3000 | -
2-(3'-methylthio)propylmalate hydroxymutase | 2-(3'-Methylthio)propylmalate <-> 3-(3'-Methylthio)propylmalate | cytosol | 5.4.4.- | cah:CAETHG_3000 | -

Subsystem: Glucosinolate biosynthesis